Cardiolipin Biosynthesis CL(20:2(11Z,14Z)/14:0/18:1(9Z)/16:0) (SMP0671495)

Organism: Rattus norvegicus
Category: Metabolite Pathway / Metabolic
Propagated by homology from SMP0228889

Summary:
Cardiolipin (CL) is an important component of the inner mitochondrial membrane where it constitutes about 20% of the total lipid composition. It is essential for the optimal function of numerous enzymes that are involved in mitochondrial energy metabolism (Wikipedia). Cardiolipin biosynthesis occurs mainly in the mitochondria, but there also exists an alternative synthesis route for CDP-diacylglycerol that takes place in the endoplasmic reticulum. This second route may supplement this pathway. All membrane-localized enzymes are coloured dark green in the image. First, dihydroxyacetone phosphate (or glycerone phosphate) from glycolysis is used by the cytosolic enzyme glycerol-3-phosphate dehydrogenase [NAD(+)] to synthesize sn-glycerol 3-phosphate. Second, the mitochondrial outer membrane enzyme glycerol-3-phosphate acyltransferase esterifies an acyl-group to the sn-1 position of sn-glycerol 3-phosphate to form 1-acyl-sn-glycerol 3-phosphate (lysophosphatidic acid or LPA). Third, the enzyme 1-acyl-sn-glycerol-3-phosphate acyltransferase converts LPA into phosphatidic acid (PA or 1,2-diacyl-sn-glycerol 3-phosphate) by esterifying an acyl-group to the sn-2 position of the glycerol backbone. PA is then transferred to the inner mitochondrial membrane to continue cardiolipin synthesis. Fourth, magnesium-dependent phosphatidate cytidylyltransferase catalyzes the conversion of PA into CDP-diacylglycerol. Fifth, CDP-diacylglycerol--glycerol-3-phosphate 3-phosphatidyltransferase synthesizes phosphatidylglycerophosphate (PGP). Sixth, phosphatidylglycerophosphatase and protein-tyrosine phosphatase dephosphorylates PGP to form phosphatidylglycerol (PG). Last, cardiolipin synthase catalyzes the synthesis of cardiolipin by transferring a phosphatidyl group from a second CDP-diacylglycerol to PG. It requires a divalent metal cation cofactor.

References:
PMID 15057822, PMID 22673903, PMID 15489334, PMID 15632090